Pseudoalteromonas haloplanktis TAC125 SEED model (ModelSEED/ProjectNotebooks): Lysine Biosynthesis DAP Pathway
Organism: Pseudoalteromonas translucida TAC125
7 reactions and 11 genes.

reaction | equation | compartment | EC | gene rule | PMID
N-Succinyl-LL-2,6-diaminoheptanedioate amidohydrolase | H2O + N-Succinyl-L-2,6-diaminopimelate ⇌ Succinate + LL-2,6-Diaminopimelate | cytosol | 3.5.1.18 | peg.1017 | -
LL-2,6-Diaminoheptanedioate 2-epimerase | LL-2,6-Diaminopimelate ⇌ meso-2,6-Diaminopimelate | cytosol | 5.1.1.7 | peg.172 | -
meso-2,6-Diaminoheptanedioate carboxy-lyase | H+ + meso-2,6-Diaminopimelate → CO2 + L-Lysine | cytosol | 4.1.1.20 | peg.173 or peg.262 | -
Succinyl-CoA:2,3,4,5-tetrahydropyridine-2,6-dicarboxylate | H2O + Succinyl-CoA + tetrahydrodipicolinate ⇌ CoA + N-Succinyl-L-2-amino-6-oxopimelate | cytosol | 2.3.1.117 | peg.1223 or peg.263 | -
N-Succinyl-L-2,6-diaminoheptanedioate:2-ocoglytarate | 2-Oxoglutarate + N-Succinyl-L-2,6-diaminopimelate ⇌ L-Glutamate + N-Succinyl-L-2-amino-6-oxopimelate | cytosol | 2.6.1.17 | peg.278 or peg.3354 | -
2,3,4,5-Tetrahydrodipicolinate:NADP+ oxidoreductase | NADP + tetrahydrodipicolinate ⇌ NADPH + H+ + Dihydrodipicolinate | cytosol | 1.3.1.26 | peg.1673 | -
L-Aspartate-4-semialdehyde hydro-lyase (adding pyruvate and | Pyruvate + L-Aspartate4-semialdehyde → 2 H2O + H+ + Dihydrodipicolinate | cytosol | 4.2.1.52 | peg.264 or peg.3317 | -

Genes: peg.1017, peg.1223, peg.263, peg.1673, peg.173, peg.262, peg.278, peg.3354, peg.172, peg.264, peg.3317